A KEGG organism pathway
Organism: Alteromonas sp. OM2203 (Prokaryotes > Bacteria > other Gammaproteobacteria > Alteromonas)
Genes are placed on KEGG's reference pathway by orthology. The organism may not use every step.
Only part of this genome's gene assignments is listed here.

Reactions:
- 3-Hydroxypimeloyl-CoA => 3-Oxopimeloyl-CoA. 3-Hydroxypimeloyl-CoA + NAD+ <=> 3-Oxopimeloyl-CoA + NADH + H+ (R05305, EC 1.1.1.35). Catalysed by 3-hydroxyacyl-CoA dehydrogenase / enoyl-CoA hydratase / 3-hydroxybutyryl-CoA epimerase: fadJ (ACM0P2_06480); 3-hydroxyacyl-CoA dehydrogenase / enoyl-CoA hydratase / 3-hydroxybutyryl-CoA epimerase / enoyl-CoA isomerase: fadB (ACM0P2_02580).
- Crotonoyl-CoA => (S)-3-Hydroxybutanoyl-CoA. (S)-3-Hydroxybutanoyl-CoA <=> Crotonoyl-CoA + H2O (R03026, EC 4.2.1.17). Catalysed by 3-hydroxyacyl-CoA dehydrogenase / enoyl-CoA hydratase / 3-hydroxybutyryl-CoA epimerase: fadJ; 3-hydroxyacyl-CoA dehydrogenase / enoyl-CoA hydratase / 3-hydroxybutyryl-CoA epimerase / enoyl-CoA isomerase: fadB.

Name of this pathway: Benzoate degradation - Alteromonas sp. OM2203
KEGG pathway altz00362
Class: Metabolism > Xenobiotics biodegradation and metabolism
